EMBL GEMs Bifidobacterium thermophilum JCM 1207: Transport, Outer Membrane Porin
Organism: Bifidobacterium thermophilum JCM 1207
27 reactions and 1 gene.
The model file names no subsystems; reactions are grouped by the subsystem or pathway that their identifiers have in BiGG, VMH, KEGG or MetaCyc, so a group may be only a fragment of its pathway.

- L-alanine-D-glutamate-meso-2,6-diaminoheptanedioate-D-alanine [extracellular space] <=> L-alanine-D-glutamate-meso-2,6-diaminoheptanedioate-D-alanine [periplasm]. LalaDgluMdapDala (pentapeptide) transport via diffusion (extracellular to periplasm), no gene assigned.
- Adenine [extracellular space] <=> Adenine [periplasm]. Adenine transport via diffusion (extracellular to periplasm), no gene assigned.
- D-Alanyl-D-alanine [extracellular space] <=> D-Alanyl-D-alanine [periplasm]. D-alanyl-D-alanine (DalaDala) transport via diffusion (extracellular to periplasm), no gene assigned.
- Allantoin [extracellular space] <=> Allantoin [periplasm]. Allantoin transport via diffusion (extracellular to periplasm), no gene assigned.
- N-Acetyl-D-glucosamine(anhydrous)N-Acetylmuramic acid [extracellular space] <=> N-Acetyl-D-glucosamine(anhydrous)N-Acetylmuramic acid [periplasm]. GlcNAc-anhMurNAc transport via diffusion (extracellular to periplasm), no gene assigned.
- L-Arabinose [extracellular space] <=> L-Arabinose [periplasm]. L-arabinose transport via diffusion (extracellular to periplasm), no gene assigned.
- L-Aspartate [extracellular space] <=> L-Aspartate [periplasm]. L-aspartate transport via diffusion (extracellular to periplasm), no gene assigned.
- Calcium [extracellular space] <=> Calcium [periplasm]. Calcium (Ca+2) transport via diffusion (extracellular to periplasm) (EC 3.6.3.8), no gene assigned.
- Cys-Gly [extracellular space] <=> Cys-Gly [periplasm]. L-Cysteinylglycine transport via diffusion (extracellular to periplasm), no gene assigned.
- Chloride [extracellular space] <=> Chloride [periplasm]. Chloride (Cl-1) transport via diffusion (extracellular to periplasm), no gene assigned.
- Co2+ [extracellular space] <=> Co2+ [periplasm]. Cobalt (Co+2) transport via diffusion (extracellular to periplasm), no gene assigned.
- Cu2+ [extracellular space] <=> Cu2+ [periplasm]. Copper (Cu+2) transport via diffusion (extracellular to periplasm), no gene assigned.
- D-Alanine [extracellular space] <=> D-Alanine [periplasm]. D-Alanine transport via diffusion (extracellular to periplasm), no gene assigned.
- D Arabinose [extracellular space] <=> D Arabinose [periplasm]. D-arabinose transport via diffusion (extracellular to periplasm), encoded by WP_044279784.1.
- Decanoate (n-C10:0) [extracellular space] <=> Decanoate (n-C10:0) [periplasm]. Decanoate transport via diffusion (extracellular to periplasm), no gene assigned.
- Fe2+ [extracellular space] <=> Fe2+ [periplasm]. Iron (II) transport via diffusion (extracellular to periplasm), no gene assigned.
- L-Glutamine [extracellular space] <=> L-Glutamine [periplasm]. L-glutamine transport via diffusion (extracellular to periplasm), no gene assigned.
- H2O [extracellular space] <=> H2O [periplasm]. H2O transport via diffusion (extracellular to periplasm), spontaneous (no gene).
- Hydrogen sulfide [extracellular space] <=> Hydrogen sulfide [periplasm]. H2s transport via diffusion (extracellular to periplasm), no gene assigned.
- L-Lysine [extracellular space] <=> L-Lysine [periplasm]. L-lysine transport via diffusion (extracellular to periplasm), no gene assigned.
- Magnesium [extracellular space] <=> Magnesium [periplasm]. Magnesium (Mg+2) transport via diffusion (extracellular to periplasm), no gene assigned.
- S-Methyl-L-methionine [extracellular space] <=> S-Methyl-L-methionine [periplasm]. S-methyl-L-methionine transport via diffusion (extracellular to periplasm), no gene assigned.
- Ammonium [extracellular space] <=> Ammonium [periplasm]. Ammonia transport via diffusion (extracellular to periplasm), spontaneous (no gene).
- L-Phenylalanine [extracellular space] <=> L-Phenylalanine [periplasm]. L-phenylalanine transport via diffusion (extracellular to periplasm), no gene assigned.
- Putrescine [extracellular space] <=> Putrescine [periplasm]. Putrescine transport via diffusion (extracellular to periplasm), no gene assigned.
- L-Tryptophan [extracellular space] <=> L-Tryptophan [periplasm]. L-tryptophan transport via diffusion (extracellular to periplasm), no gene assigned.
- Uracil [extracellular space] <=> Uracil [periplasm]. Uracil transport via diffusion (extracellular to periplasm), no gene assigned.